Fatty acid biosynthesis in Aliivibrio salmonicida
Subsystem of Aliivibrio_salmonicida_A_A32_bc76__testmultiplegenomes_RAST_fbamodel_SEED_model (TheMEMOLab/SalmonMicrobialGenomeAtlas_SMGA), a genome-scale metabolic model of Aliivibrio salmonicida. It holds 35 reactions and 21 genes.
The model file names no subsystems; reactions are grouped by the subsystem or pathway that their identifiers have in BiGG, VMH, KEGG or MetaCyc, so a group may be only a fragment of its pathway.

1. (3R)-3-Hydroxybutanoyl-[acyl-carrier-protein] hydro-lyase (rxn05334_c0), EC 2.3.1.85, 2.3.1.86, 4.2.1.58
   (R)-3-Hydroxyoctanoyl-[acyl-carrier protein] <=> H2O + (2E)-Octenoyl-[acp]  (cytosol_0)
   Genes: Aliivibrio_salmonicida_A_A32_bc76__testmultiplegenomes.RAST.CDS.2238 or Aliivibrio_salmonicida_A_A32_bc76__testmultiplegenomes.RAST.CDS.1445

2. Octanoyl acyl carrier protein malonyl CoA C acyltransferasedecarboxylating oxoacyl and enoyl reducing (rxn05325_c0), EC 1.3.1.9, 2.3.1.86
   NADH + H+ + (2E)-Octenoyl-[acp] => NAD + Octanoyl-ACP  (cytosol_0)
   Genes: Aliivibrio_salmonicida_A_A32_bc76__testmultiplegenomes.RAST.CDS.1914

3. Octanoyl acyl carrier protein malonyl acyl carrier protein C acyltransferase decarboxylating (rxn05343_c0), EC 2.3.1.179, 2.3.1.180, 2.3.1.41
   Octanoyl-ACP + Malonyl-acyl-carrierprotein- => CO2 + 3-oxodecanoyl-acp + ACP  (cytosol_0)
   Genes: Aliivibrio_salmonicida_A_A32_bc76__testmultiplegenomes.RAST.CDS.872 or (Aliivibrio_salmonicida_A_A32_bc76__testmultiplegenomes.RAST.CDS.1997 or Aliivibrio_salmonicida_A_A32_bc76__testmultiplegenomes.RAST.CDS.853) or Aliivibrio_salmonicida_A_A32_bc76__testmultiplegenomes.RAST.CDS.1958 or Aliivibrio_salmonicida_A_A32_bc76__testmultiplegenomes.RAST.CDS.1971

4. (3R)-3-Hydroxydecanoyl-[acyl-carrier-protein]:NADP+ oxidoreductase (rxn05338_c0), EC 1.1.1.100, 2.3.1.85, 2.3.1.86
   NADP + (R)-3-Hydroxydecanoyl-[acyl-carrier protein] <=> NADPH + H+ + 3-oxodecanoyl-acp  (cytosol_0)
   Genes: Aliivibrio_salmonicida_A_A32_bc76__testmultiplegenomes.RAST.CDS.1956 or Aliivibrio_salmonicida_A_A32_bc76__testmultiplegenomes.RAST.CDS.1999

5. Acyl carrier protein acetyltransferase (rxn05458_c0)
   CoA + H+ + hexadecanoyl-acp <=> Palmitoyl-CoA + ACP  (cytosol_0)
   Genes: Aliivibrio_salmonicida_A_A32_bc76__testmultiplegenomes.RAST.CDS.2000

6. Malonyl CoA acyl carrier protein S malonyltransferase (rxn05465_c0), EC 2.3.1.39, 2.3.1.85, 2.3.1.86
   H+ + Malonyl-CoA + ACP <=> CoA + Malonyl-acyl-carrierprotein-  (cytosol_0)
   Genes: (Aliivibrio_salmonicida_A_A32_bc76__testmultiplegenomes.RAST.CDS.1969 or Aliivibrio_salmonicida_A_A32_bc76__testmultiplegenomes.RAST.CDS.1998) or Aliivibrio_salmonicida_A_A32_bc76__testmultiplegenomes.RAST.CDS.2000

7. butyryl acyl carrier protein malonyl acyl carrier protein C acyltransferase decarboxylating (rxn05346_c0), EC 2.3.1.179, 2.3.1.180, 2.3.1.41
   Butyryl-ACP + Malonyl-acyl-carrierprotein- => CO2 + 3-Oxohexanoyl-[acp] + ACP  (cytosol_0)
   Genes: Aliivibrio_salmonicida_A_A32_bc76__testmultiplegenomes.RAST.CDS.872 or Aliivibrio_salmonicida_A_A32_bc76__testmultiplegenomes.RAST.CDS.1955 or (Aliivibrio_salmonicida_A_A32_bc76__testmultiplegenomes.RAST.CDS.853 or Aliivibrio_salmonicida_A_A32_bc76__testmultiplegenomes.RAST.CDS.1997) or Aliivibrio_salmonicida_A_A32_bc76__testmultiplegenomes.RAST.CDS.1958 or Aliivibrio_salmonicida_A_A32_bc76__testmultiplegenomes.RAST.CDS.1971

8. (3R)-3-Hydroxyhexanoyl-[acyl-carrier-protein]:NADP+ oxidoreductase (rxn05337_c0), EC 1.1.1.100, 2.3.1.85, 2.3.1.86
   NADP + D-3-Hydroxyhexanoyl-[acp] <=> NADPH + 3-Oxohexanoyl-[acp]  (cytosol_0)
   Genes: Aliivibrio_salmonicida_A_A32_bc76__testmultiplegenomes.RAST.CDS.1956 or Aliivibrio_salmonicida_A_A32_bc76__testmultiplegenomes.RAST.CDS.1999

9. acetyl-CoA:[acyl-carrier-protein] S-acetyltransferase (rxn05349_c0), EC 2.3.1.179, 2.3.1.180, 2.3.1.38
   Acetyl-CoA + ACP <=> CoA + Acetyl-ACP  (cytosol_0)
   Genes: Aliivibrio_salmonicida_A_A32_bc76__testmultiplegenomes.RAST.CDS.1998 or Aliivibrio_salmonicida_A_A32_bc76__testmultiplegenomes.RAST.CDS.1969

10. Acyl acyl carrier protein malonyl acyl carrier protein C acyltransferase decarboxylating (rxn05347_c0), EC 2.3.1.179, 2.3.1.180, 2.3.1.41
   Malonyl-acyl-carrierprotein- + Acetyl-ACP => CO2 + Acetoacetyl-ACP + ACP  (cytosol_0)
   Genes: Aliivibrio_salmonicida_A_A32_bc76__testmultiplegenomes.RAST.CDS.872 or Aliivibrio_salmonicida_A_A32_bc76__testmultiplegenomes.RAST.CDS.1955 or (Aliivibrio_salmonicida_A_A32_bc76__testmultiplegenomes.RAST.CDS.1997 or Aliivibrio_salmonicida_A_A32_bc76__testmultiplegenomes.RAST.CDS.853) or Aliivibrio_salmonicida_A_A32_bc76__testmultiplegenomes.RAST.CDS.1958 or Aliivibrio_salmonicida_A_A32_bc76__testmultiplegenomes.RAST.CDS.1971

11. (3R)-3-Hydroxybutanoyl-[acyl-carrier protein]:NADP+ oxidoreductase (rxn05339_c0), EC 1.1.1.100, 2.3.1.85, 2.3.1.86
   NADP + (R)-3-Hydroxybutanoyl-[acyl-carrier protein] <=> NADPH + Acetoacetyl-ACP  (cytosol_0)
   Genes: Aliivibrio_salmonicida_A_A32_bc76__testmultiplegenomes.RAST.CDS.1956 or Aliivibrio_salmonicida_A_A32_bc76__testmultiplegenomes.RAST.CDS.1999

12. hexanoyl acyl carrier protein malonyl acyl carrier protein C acyltransferase decarboxylating (rxn05350_c0), EC 2.3.1.179, 2.3.1.180, 2.3.1.41
   H+ + Hexanoyl-ACP + Malonyl-acyl-carrierprotein- => CO2 + 3-oxooctanoyl-acp + ACP  (cytosol_0)
   Genes: Aliivibrio_salmonicida_A_A32_bc76__testmultiplegenomes.RAST.CDS.872 or Aliivibrio_salmonicida_A_A32_bc76__testmultiplegenomes.RAST.CDS.1955 or (Aliivibrio_salmonicida_A_A32_bc76__testmultiplegenomes.RAST.CDS.1997 or Aliivibrio_salmonicida_A_A32_bc76__testmultiplegenomes.RAST.CDS.853) or Aliivibrio_salmonicida_A_A32_bc76__testmultiplegenomes.RAST.CDS.1958 or Aliivibrio_salmonicida_A_A32_bc76__testmultiplegenomes.RAST.CDS.1971

13. (3R)-3-Hydroxyoctanoyl-[acyl-carrier-protein]:NADP+ oxidoreductase (rxn05341_c0), EC 1.1.1.100, 2.3.1.85, 2.3.1.86
   NADP + (R)-3-Hydroxyoctanoyl-[acyl-carrier protein] <=> NADPH + H+ + 3-oxooctanoyl-acp  (cytosol_0)
   Genes: Aliivibrio_salmonicida_A_A32_bc76__testmultiplegenomes.RAST.CDS.1956 or Aliivibrio_salmonicida_A_A32_bc76__testmultiplegenomes.RAST.CDS.1999

14. FabH (rxn08766_c0), EC 2.3.1.180
   Acetyl-CoA + Malonyl-acyl-carrierprotein- => CoA + CO2 + Acetoacetyl-ACP  (cytosol_0)
   Genes: Aliivibrio_salmonicida_A_A32_bc76__testmultiplegenomes.RAST.CDS.2001

15. Decanoyl acyl carrier protein malonyl acyl carrier protein C acyltransferase decarboxylating (rxn05348_c0), EC 2.3.1.179, 2.3.1.180, 2.3.1.41
   Decanoyl-ACP + Malonyl-acyl-carrierprotein- => CO2 + 3-oxododecanoyl-acp + ACP  (cytosol_0)
   Genes: Aliivibrio_salmonicida_A_A32_bc76__testmultiplegenomes.RAST.CDS.872 or (Aliivibrio_salmonicida_A_A32_bc76__testmultiplegenomes.RAST.CDS.853 or Aliivibrio_salmonicida_A_A32_bc76__testmultiplegenomes.RAST.CDS.1997) or Aliivibrio_salmonicida_A_A32_bc76__testmultiplegenomes.RAST.CDS.1958 or Aliivibrio_salmonicida_A_A32_bc76__testmultiplegenomes.RAST.CDS.1971

16. (3R)-3-Hydroxydodecanoyl-[acyl-carrier-protein]:NADP+ oxidoreductase (rxn05340_c0), EC 1.1.1.100, 2.3.1.85, 2.3.1.86
   NADP + D-3-Hydroxydodecanoyl-[acp] <=> NADPH + 3-oxododecanoyl-acp  (cytosol_0)
   Genes: Aliivibrio_salmonicida_A_A32_bc76__testmultiplegenomes.RAST.CDS.1999

17. dodecanoyl acyl carrier protein malonyl acyl carrier protein C acyltransferase decarboxylating (rxn05345_c0), EC 2.3.1.179, 2.3.1.180, 2.3.1.41
   Dodecanoyl-ACP + Malonyl-acyl-carrierprotein- => CO2 + 3-oxotetradecanoyl-acp + ACP  (cytosol_0)
   Genes: Aliivibrio_salmonicida_A_A32_bc76__testmultiplegenomes.RAST.CDS.872 or (Aliivibrio_salmonicida_A_A32_bc76__testmultiplegenomes.RAST.CDS.853 or Aliivibrio_salmonicida_A_A32_bc76__testmultiplegenomes.RAST.CDS.1997) or Aliivibrio_salmonicida_A_A32_bc76__testmultiplegenomes.RAST.CDS.1958 or Aliivibrio_salmonicida_A_A32_bc76__testmultiplegenomes.RAST.CDS.1971

18. 3R 3 Hydroxytetradecanoyl acyl carrier protein NADP plus oxidoreductase (rxn05342_c0), EC 1.1.1.100, 2.3.1.85, 2.3.1.86
   NADP + HMA <=> NADPH + 3-oxotetradecanoyl-acp  (cytosol_0)
   Genes: Aliivibrio_salmonicida_A_A32_bc76__testmultiplegenomes.RAST.CDS.1999

19. Tetradecanoyl acyl carrier protein malonyl acyl carrier protein C acyltransferase decarboxylating (rxn05344_c0), EC 2.3.1.179, 2.3.1.180, 2.3.1.41
   Myristoyl-ACP + Malonyl-acyl-carrierprotein- => CO2 + 3-oxohexadecanoyl-acp + ACP  (cytosol_0)
   Genes: Aliivibrio_salmonicida_A_A32_bc76__testmultiplegenomes.RAST.CDS.872 or Aliivibrio_salmonicida_A_A32_bc76__testmultiplegenomes.RAST.CDS.1955 or (Aliivibrio_salmonicida_A_A32_bc76__testmultiplegenomes.RAST.CDS.1997 or Aliivibrio_salmonicida_A_A32_bc76__testmultiplegenomes.RAST.CDS.853) or Aliivibrio_salmonicida_A_A32_bc76__testmultiplegenomes.RAST.CDS.1958 or Aliivibrio_salmonicida_A_A32_bc76__testmultiplegenomes.RAST.CDS.1971

20. (3R)-3-Hydroxypalmitoyl-[acyl-carrier-protein]:NADP+ oxidoreductase (rxn05336_c0), EC 1.1.1.100, 2.3.1.85, 2.3.1.86
   NADP + R-3-hydroxypalmitoyl-acyl-carrierprotein- <=> NADPH + 3-oxohexadecanoyl-acp  (cytosol_0)
   Genes: Aliivibrio_salmonicida_A_A32_bc76__testmultiplegenomes.RAST.CDS.1956 or Aliivibrio_salmonicida_A_A32_bc76__testmultiplegenomes.RAST.CDS.1999

21. (3R)-3-Hydroxybutanoyl-[acyl-carrier-protein] hydro-lyase (rxn05329_c0), EC 4.2.1.58
   (R)-3-Hydroxybutanoyl-[acyl-carrier protein] <=> H2O + But-2-enoyl-[acyl-carrier protein]  (cytosol_0)
   Genes: Aliivibrio_salmonicida_A_A32_bc76__testmultiplegenomes.RAST.CDS.2238 or Aliivibrio_salmonicida_A_A32_bc76__testmultiplegenomes.RAST.CDS.1445

22. Butyryl acyl carrier protein malonyl CoA C acyltransferasedecarboxylating oxoacyl and enoyl reducing (rxn05322_c0), EC 1.3.1.9, 2.3.1.86
   NADH + 2 H+ + But-2-enoyl-[acyl-carrier protein] => NAD + Butyryl-ACP  (cytosol_0)
   Genes: Aliivibrio_salmonicida_A_A32_bc76__testmultiplegenomes.RAST.CDS.1914

23. (3R)-3-Hydroxypalmitoyl-[acyl-carrier-protein] hydro-lyase (rxn05335_c0), EC 2.3.1.85, 2.3.1.86, 4.2.1.59
   HMA <=> H2O + (2E)-Tetradecenoyl-[acp]  (cytosol_0)
   Genes: Aliivibrio_salmonicida_A_A32_bc76__testmultiplegenomes.RAST.CDS.1445

24. Tetradecanoyl acyl carrier protein malonyl CoA C acyltransferasedecarboxylating oxoacyl and enoyl reducing (rxn05323_c0), EC 1.3.1.9, 2.3.1.86
   NADH + 2 H+ + (2E)-Tetradecenoyl-[acp] => NAD + Myristoyl-ACP  (cytosol_0)
   Genes: Aliivibrio_salmonicida_A_A32_bc76__testmultiplegenomes.RAST.CDS.1914

25. (3R)-3-Hydroxybutanoyl-[acyl-carrier-protein] hydro-lyase (rxn05330_c0), EC 2.3.1.85, 2.3.1.86, 4.2.1.58
   D-3-Hydroxyhexanoyl-[acp] <=> H2O + (2E)-Hexenoyl-[acp]  (cytosol_0)
   Genes: Aliivibrio_salmonicida_A_A32_bc76__testmultiplegenomes.RAST.CDS.2238 or Aliivibrio_salmonicida_A_A32_bc76__testmultiplegenomes.RAST.CDS.1445

26. Hexanoyl acyl carrier protein malonyl CoA C acyltransferasedecarboxylating oxoacyl and enoyl reducing (rxn05326_c0), EC 1.3.1.9, 2.3.1.86
   NADH + H+ + (2E)-Hexenoyl-[acp] => NAD + Hexanoyl-ACP  (cytosol_0)
   Genes: Aliivibrio_salmonicida_A_A32_bc76__testmultiplegenomes.RAST.CDS.1914

27. Palmitate:CoA ligase (AMP-forming) (rxn00947_c0), EC 6.2.1.3
   ATP + CoA + Palmitate => PPi + AMP + H+ + Palmitoyl-CoA  (cytosol_0)
   Genes: Aliivibrio_salmonicida_A_A32_bc76__testmultiplegenomes.RAST.CDS.2526 or Aliivibrio_salmonicida_A_A32_bc76__testmultiplegenomes.RAST.CDS.2534 or Aliivibrio_salmonicida_A_A32_bc76__testmultiplegenomes.RAST.CDS.516 or Aliivibrio_salmonicida_A_A32_bc76__testmultiplegenomes.RAST.CDS.863

28. (3R)-3-Hydroxybutanoyl-[acyl-carrier-protein] hydro-lyase (rxn05331_c0), EC 2.3.1.85, 2.3.1.86, 4.2.1.58
   D-3-Hydroxydodecanoyl-[acp] <=> H2O + (2E)-Dodecenoyl-[acp]  (cytosol_0)
   Genes: Aliivibrio_salmonicida_A_A32_bc76__testmultiplegenomes.RAST.CDS.2238 or Aliivibrio_salmonicida_A_A32_bc76__testmultiplegenomes.RAST.CDS.1445

29. Dodecanoyl acyl carrier protein malonyl CoA C acyltransferasedecarboxylating oxoacyl and enoyl reducing (rxn05324_c0), EC 1.3.1.9, 2.3.1.86
   NADH + 2 H+ + (2E)-Dodecenoyl-[acp] => NAD + Dodecanoyl-ACP  (cytosol_0)
   Genes: Aliivibrio_salmonicida_A_A32_bc76__testmultiplegenomes.RAST.CDS.1914

30. Acetyl-CoA:carbon-dioxide ligase (ADP-forming) (rxn00533_c0), EC 6.4.1.2
   ATP + Acetyl-CoA + H2CO3 => ADP + Phosphate + H+ + Malonyl-CoA  (cytosol_0)
   Genes: Aliivibrio_salmonicida_A_A32_bc76__testmultiplegenomes.RAST.CDS.2232 or Aliivibrio_salmonicida_A_A32_bc76__testmultiplegenomes.RAST.CDS.877

31. (3R)-3-Hydroxypalmitoyl-[acyl-carrier-protein] hydro-lyase (rxn05332_c0), EC 2.3.1.85, 2.3.1.86, 4.2.1.61
   R-3-hydroxypalmitoyl-acyl-carrierprotein- <=> H2O + (2E)-Hexadecenoyl-[acp]  (cytosol_0)
   Genes: Aliivibrio_salmonicida_A_A32_bc76__testmultiplegenomes.RAST.CDS.2238 or Aliivibrio_salmonicida_A_A32_bc76__testmultiplegenomes.RAST.CDS.1445

32. Hexadecanoyl acyl carrier protein malonyl CoA C acyltransferasedecarboxylating oxoacyl and enoyl reducing (rxn05328_c0), EC 1.3.1.9, 2.3.1.86
   NADH + H+ + (2E)-Hexadecenoyl-[acp] => NAD + hexadecanoyl-acp  (cytosol_0)
   Genes: Aliivibrio_salmonicida_A_A32_bc76__testmultiplegenomes.RAST.CDS.1914

33. (3R)-3-Hydroxybutanoyl-[acyl-carrier-protein] hydro-lyase (rxn05333_c0), EC 2.3.1.85, 2.3.1.86, 4.2.1.58
   (R)-3-Hydroxydecanoyl-[acyl-carrier protein] <=> H2O + H+ + (2E)-Decenoyl-[acp]  (cytosol_0)
   Genes: Aliivibrio_salmonicida_A_A32_bc76__testmultiplegenomes.RAST.CDS.1445

34. Decanoyl acyl carrier protein malonyl CoA C acyltransferasedecarboxylating oxoacyl and enoyl reducing (rxn05327_c0), EC 1.3.1.9, 2.3.1.86
   NADH + 2 H+ + (2E)-Decenoyl-[acp] => NAD + Decanoyl-ACP  (cytosol_0)
   Genes: Aliivibrio_salmonicida_A_A32_bc76__testmultiplegenomes.RAST.CDS.1914

35. decenoyl-[acyl-carrier-protein] delta2-trans-delta3-cis-isomerase (rxn07455_c0), EC 5.3.3.14
   (2E)-Decenoyl-[acp] <=> cis-3-Decenoyl-[acyl-carrier protein]  (cytosol_0)
   Genes: Aliivibrio_salmonicida_A_A32_bc76__testmultiplegenomes.RAST.CDS.1445 or Aliivibrio_salmonicida_A_A32_bc76__testmultiplegenomes.RAST.CDS.1445

Genes: Aliivibrio_salmonicida_A_A32_bc76__testmultiplegenomes.RAST.CDS.2238, Aliivibrio_salmonicida_A_A32_bc76__testmultiplegenomes.RAST.CDS.1445, Aliivibrio_salmonicida_A_A32_bc76__testmultiplegenomes.RAST.CDS.872, Aliivibrio_salmonicida_A_A32_bc76__testmultiplegenomes.RAST.CDS.1955, Aliivibrio_salmonicida_A_A32_bc76__testmultiplegenomes.RAST.CDS.853, Aliivibrio_salmonicida_A_A32_bc76__testmultiplegenomes.RAST.CDS.1997, Aliivibrio_salmonicida_A_A32_bc76__testmultiplegenomes.RAST.CDS.1958, Aliivibrio_salmonicida_A_A32_bc76__testmultiplegenomes.RAST.CDS.1971, Aliivibrio_salmonicida_A_A32_bc76__testmultiplegenomes.RAST.CDS.1914, Aliivibrio_salmonicida_A_A32_bc76__testmultiplegenomes.RAST.CDS.2001, Aliivibrio_salmonicida_A_A32_bc76__testmultiplegenomes.RAST.CDS.2000, Aliivibrio_salmonicida_A_A32_bc76__testmultiplegenomes.RAST.CDS.1956, Aliivibrio_salmonicida_A_A32_bc76__testmultiplegenomes.RAST.CDS.1999, Aliivibrio_salmonicida_A_A32_bc76__testmultiplegenomes.RAST.CDS.1969, Aliivibrio_salmonicida_A_A32_bc76__testmultiplegenomes.RAST.CDS.1998, Aliivibrio_salmonicida_A_A32_bc76__testmultiplegenomes.RAST.CDS.2526, Aliivibrio_salmonicida_A_A32_bc76__testmultiplegenomes.RAST.CDS.2534, Aliivibrio_salmonicida_A_A32_bc76__testmultiplegenomes.RAST.CDS.516, Aliivibrio_salmonicida_A_A32_bc76__testmultiplegenomes.RAST.CDS.863, Aliivibrio_salmonicida_A_A32_bc76__testmultiplegenomes.RAST.CDS.2232, Aliivibrio_salmonicida_A_A32_bc76__testmultiplegenomes.RAST.CDS.877